Fatty acid biosynthesis in Bifidobacterium animalis subsp. lactis (strain BB-12)
Subsystem of Path2Models BMID000000141495, a genome-scale metabolic model of Bifidobacterium animalis subsp. lactis (strain BB-12). It holds 44 reactions and 7 genes.
The model assigns no subsystems; reactions are grouped by the KEGG pathway of their KEGG reaction, so a group may be only a fragment of its pathway. Arrows are two-way because the pipeline did not curate directions.

1. acetyl-CoA:[acyl-carrier-protein] S-acetyltransferase (MNXR35617_i), EC 2.3.1.179, 2.3.1.180, 2.3.1.38, 2.3.1.41, 2.3.1.85, 2.3.1.86
   CoA + acetyl-[acyl-carrier protein] <-> acetyl-CoA(4-) + holo-[acyl-carrier protein]  (intracellular)
   Genes: BIF_00783

2. Acyl-[acyl-carrier-protein]:malonyl-[acyl-carrier-protein] C-acyltransferase (decarboxylating) (MNXR36022_i), EC 2.3.1.179, 2.3.1.180, 2.3.1.41, 2.3.1.85, 2.3.1.86
   acetyl-[acyl-carrier protein] + carboxyacetyl-[acyl-carrier protein] <-> acetoacetyl-[acyl-carrier protein] + CO(2) + holo-[acyl-carrier protein]  (intracellular)
   Genes: BIF_00783

3. butyryl-[acyl-carrier protein]:malonyl-[acyl-carrier-protein] C-acyltransferase (decarboxylating) (MNXR36125_i), EC 2.3.1.179, 2.3.1.180, 2.3.1.41, 2.3.1.85, 2.3.1.86
   CO(2) + 3-Oxohexanoyl-[acp] + holo-[acyl-carrier protein] <-> carboxyacetyl-[acyl-carrier protein] + Butyryl-[acp]  (intracellular)
   Genes: BIF_00783

4. Butyryl-[acyl-carrier protein]:malonyl-CoA C-acyltransferase(decarboxylating, oxoacyl- and enoyl-reducing) (MNXR1843_i), EC 1.3.1.9, 2.3.1.86
   H(+) + NADH(2-) + But-2-enoyl-[acyl-carrier protein] <-> Butyryl-[acp] + NAD(+)  (intracellular)
   Genes: BIF_00783

5. Butyryl-[acyl-carrier protein]:malonyl-CoA C-acyltransferase(decarboxylating, oxoacyl- and enoyl-reducing and thioester-hydrolysing) (MNXR1844_i), EC 1.3.1.10
   H(+) + But-2-enoyl-[acyl-carrier protein] + NADPH <-> Butyryl-[acp] + NADP(+)  (intracellular)
   Genes: BIF_00783

6. (3R)-3-Hydroxybutanoyl-[acyl-carrier protein]:NADP+ oxidoreductase (MNXR15709_i), EC 1.1.1.100, 2.3.1.85, 2.3.1.86
   H(+) + acetoacetyl-[acyl-carrier protein] + NADPH <-> NADP(+) + (3R)-3-Hydroxybutanoyl-[acyl-carrier protein]  (intracellular)
   Genes: BIF_00783

7. (3R)-3-Hydroxybutanoyl-[acyl-carrier-protein] hydro-lyase (MNXR7646_i), EC 4.2.1.58, 4.2.1.59
   H2O + But-2-enoyl-[acyl-carrier protein] <-> (3R)-3-Hydroxybutanoyl-[acyl-carrier protein]  (intracellular)
   Genes: BIF_00783

8. (3R)-3-Hydroxyhexanoyl-[acyl-carrier-protein]:NADP+ oxidoreductase (MNXR195_i), EC 1.1.1.100, 2.3.1.85, 2.3.1.86
   H(+) + 3-Oxohexanoyl-[acp] + NADPH <-> (R)-3-Hydroxyhexanoyl-[acp] + NADP(+)  (intracellular)
   Genes: BIF_00783

9. (3R)-3-Hydroxybutanoyl-[acyl-carrier-protein] hydro-lyase (MNXR151_i), EC 2.3.1.85, 2.3.1.86, 4.2.1.58, 4.2.1.59
   H2O + trans-Hex-2-enoyl-[acp] <-> (R)-3-Hydroxyhexanoyl-[acp]  (intracellular)
   Genes: BIF_00783

10. (3R)-3-Hydroxyoctanoyl-[acyl-carrier-protein]:NADP+ oxidoreductase (MNXR196_i), EC 1.1.1.100, 2.3.1.85, 2.3.1.86
   H(+) + 3-Oxooctanoyl-[acp] + NADPH <-> (3R)-3-Hydroxyoctanoyl-[acyl-carrier protein] + NADP(+)  (intracellular)
   Genes: BIF_00783

11. (3R)-3-Hydroxybutanoyl-[acyl-carrier-protein] hydro-lyase (MNXR152_i), EC 2.3.1.85, 2.3.1.86, 4.2.1.58, 4.2.1.59, 4.2.1.61
   H2O + trans-Oct-2-enoyl-[acp] <-> (3R)-3-Hydroxyoctanoyl-[acyl-carrier protein]  (intracellular)
   Genes: BIF_00783

12. (3R)-3-Hydroxydecanoyl-[acyl-carrier-protein]:NADP+ oxidoreductase (MNXR185_i), EC 1.1.1.100, 2.3.1.85, 2.3.1.86
   H(+) + 3-Oxodecanoyl-[acp] + NADPH <-> (3R)-3-Hydroxydecanoyl-[acyl-carrier protein] + NADP(+)  (intracellular)
   Genes: BIF_00783

13. (3R)-3-Hydroxybutanoyl-[acyl-carrier-protein] hydro-lyase (MNXR141_i), EC 2.3.1.85, 2.3.1.86, 4.2.1.58, 4.2.1.59, 4.2.1.60, 4.2.1.61
   H2O + trans-Dec-2-enoyl-[acp] <-> (3R)-3-Hydroxydecanoyl-[acyl-carrier protein]  (intracellular)
   Genes: BIF_00783

14. (3R)-3-Hydroxytetradecanoyl-[acyl-carrier-protein]:NADP+ oxidoreductase (MNXR188_i), EC 1.1.1.100, 2.3.1.85, 2.3.1.86
   H(+) + 3-Oxotetradecanoyl-[acp] + NADPH <-> (3R)-3-Hydroxytetradecanoyl-[acyl-carrier protein] + NADP(+)  (intracellular)
   Genes: BIF_00783

15. (3R)-3-Hydroxypalmitoyl-[acyl-carrier-protein] hydro-lyase (MNXR144_i), EC 2.3.1.85, 2.3.1.86, 4.2.1.59, 4.2.1.61
   H2O + trans-Tetradec-2-enoyl-[acp] <-> (3R)-3-Hydroxytetradecanoyl-[acyl-carrier protein]  (intracellular)
   Genes: BIF_00783

16. (3R)-3-Hydroxypalmitoyl-[acyl-carrier-protein]:NADP+ oxidoreductase (MNXR190_i), EC 1.1.1.100, 2.3.1.85, 2.3.1.86
   H(+) + 3-oxopalmitoyl-[acyl-carrier protein] + NADPH <-> (3R)-3-Hydroxypalmitoyl-[acyl-carrier protein] + NADP(+)  (intracellular)
   Genes: BIF_00783

17. (3R)-3-Hydroxypalmitoyl-[acyl-carrier-protein] hydro-lyase (MNXR146_i), EC 2.3.1.85, 2.3.1.86, 4.2.1.59, 4.2.1.61
   H2O + trans-Hexadec-2-enoyl-[acp] <-> (3R)-3-Hydroxypalmitoyl-[acyl-carrier protein]  (intracellular)
   Genes: BIF_00783

18. (3R)-3-Hydroxydodecanoyl-[acyl-carrier-protein]:NADP+ oxidoreductase (MNXR186_i), EC 1.1.1.100, 2.3.1.85, 2.3.1.86
   H(+) + 3-Oxododecanoyl-[acp] + NADPH <-> (R)-3-Hydroxydodecanoyl-[acp] + NADP(+)  (intracellular)
   Genes: BIF_00783

19. (3R)-3-Hydroxybutanoyl-[acyl-carrier-protein] hydro-lyase (MNXR142_i), EC 2.3.1.85, 2.3.1.86, 4.2.1.58, 4.2.1.59, 4.2.1.60, 4.2.1.61
   H2O + trans-Dodec-2-enoyl-[acp] <-> (R)-3-Hydroxydodecanoyl-[acp]  (intracellular)
   Genes: BIF_00783

20. R07763 (MNXR192_i), EC 1.1.1.100
   H(+) + 3-Oxostearoyl-[acp] + NADPH <-> 3-Hydroxyoctadecanoyl-[acp] + NADP(+)  (intracellular)
   Genes: BIF_00783

21. R07764 (MNXR148_i), EC 4.2.1.134
   H2O + (2E)-Octadecenoyl-[acp] <-> 3-Hydroxyoctadecanoyl-[acp]  (intracellular)
   Genes: BIF_00783

22. Hexadecanoyl-[acyl-carrier protein:malonyl-CoA C-acyltransferase(decarboxylating, oxoacyl- and enoyl-reducing and thioester-hydrolysing) (MNXR1836_i), EC 1.3.1.10, 2.3.1.85
   H(+) + trans-Hexadec-2-enoyl-[acp] + NADPH <-> NADP(+) + palmitoyl-[acyl-carrier protein]  (intracellular)
   Genes: BIF_00783

23. Hexadecanoyl-[acyl-carrier protein]:malonyl-CoA C-acyltransferase(decarboxylating, oxoacyl- and enoyl-reducing) (MNXR1835_i), EC 1.3.1.9, 2.3.1.86
   H(+) + NADH(2-) + trans-Hexadec-2-enoyl-[acp] <-> NAD(+) + palmitoyl-[acyl-carrier protein]  (intracellular)
   Genes: BIF_00783

24. R07762 (MNXR36453_i), EC 2.3.1.179, 2.3.1.199, 2.3.1.41
   CO(2) + 3-Oxostearoyl-[acp] + holo-[acyl-carrier protein] <-> carboxyacetyl-[acyl-carrier protein] + palmitoyl-[acyl-carrier protein]  (intracellular)
   Genes: BIF_00783

25. Oleoyl-[acyl-carrier protein] hydrolase (MNXR26748_i), EC 2.3.1.85, 3.1.2.14
   H2O + palmitoyl-[acyl-carrier protein] <-> H(+) + palmitate + holo-[acyl-carrier protein]  (intracellular)
   Genes: BIF_00783

26. hexanoyl-[acyl-carrier protein]:malonyl-[acyl-carrier-protein] C-acyltransferase (decarboxylating) (MNXR36126_i), EC 2.3.1.179, 2.3.1.180, 2.3.1.41, 2.3.1.85, 2.3.1.86
   CO(2) + 3-Oxooctanoyl-[acp] + holo-[acyl-carrier protein] <-> carboxyacetyl-[acyl-carrier protein] + Hexanoyl-[acp]  (intracellular)
   Genes: BIF_00783

27. Hexanoyl-[acyl-carrier protein]:malonyl-CoA C-acyltransferase(decarboxylating, oxoacyl- and enoyl-reducing) (MNXR1845_i), EC 1.3.1.9, 2.3.1.86
   H(+) + NADH(2-) + trans-Hex-2-enoyl-[acp] <-> Hexanoyl-[acp] + NAD(+)  (intracellular)
   Genes: BIF_00783

28. Hexanoyl-[acyl-carrier protein]:oxoacyl- and enoyl-reducing and thioester-hydrolysing) (MNXR1846_i), EC 1.3.1.10, 2.3.1.85
   H(+) + trans-Hex-2-enoyl-[acp] + NADPH <-> Hexanoyl-[acp] + NADP(+)  (intracellular)
   Genes: BIF_00783

29. Tetradecanoyl-[acyl-carrier protein]:malonyl-CoA C-acyltransferase(decarboxylating, oxoacyl- and enoyl-reducing and thioester-hydrolysing) (MNXR1832_i), EC 1.3.1.10, 2.3.1.85
   H(+) + trans-Tetradec-2-enoyl-[acp] + NADPH <-> NADP(+) + myristoyl-[acyl-carrier protein]  (intracellular)
   Genes: BIF_00783

30. Tetradecanoyl-[acyl-carrier protein]:malonyl-[acyl-carrier-protein] C-acyltransferase (decarboxylating) (MNXR36129_i), EC 2.3.1.179, 2.3.1.180, 2.3.1.41, 2.3.1.85, 2.3.1.86
   CO(2) + 3-oxopalmitoyl-[acyl-carrier protein] + holo-[acyl-carrier protein] <-> carboxyacetyl-[acyl-carrier protein] + myristoyl-[acyl-carrier protein]  (intracellular)
   Genes: BIF_00783

31. Octanoyl-[acyl-carrier protein]:malonyl-[acyl-carrier-protein] C-acyltransferase (decarboxylating) (MNXR36127_i), EC 2.3.1.179, 2.3.1.180, 2.3.1.41, 2.3.1.85, 2.3.1.86
   CO(2) + 3-Oxodecanoyl-[acp] + holo-[acyl-carrier protein] <-> carboxyacetyl-[acyl-carrier protein] + octanoyl-[acyl-carrier protein]  (intracellular)
   Genes: BIF_00783

32. Decanoyl-[acyl-carrier protein]:malonyl-[acyl-carrier-protein] C-acyltransferase (decarboxylating) (MNXR36128_i), EC 2.3.1.179, 2.3.1.180, 2.3.1.41, 2.3.1.85, 2.3.1.86
   CO(2) + 3-Oxododecanoyl-[acp] + holo-[acyl-carrier protein] <-> decanoyl-[acyl-carrier protein] + carboxyacetyl-[acyl-carrier protein]  (intracellular)
   Genes: BIF_00783

33. Decanoyl-[acyl-carrier protein]:malonyl-CoA C-acyltransferase(decarboxylating, oxoacyl- and enoyl-reducing) (MNXR1825_i), EC 1.3.1.9, 2.3.1.86
   H(+) + NADH(2-) + trans-Dec-2-enoyl-[acp] <-> decanoyl-[acyl-carrier protein] + NAD(+)  (intracellular)
   Genes: BIF_00783

34. Decanoyl-[acyl-carrier protein]:malonyl-CoA C-acyltransferase(decarboxylating, oxoacyl- and enoyl-reducing and thioester-hydrolysing) (MNXR1826_i), EC 1.3.1.10, 2.3.1.85
   H(+) + trans-Dec-2-enoyl-[acp] + NADPH <-> decanoyl-[acyl-carrier protein] + NADP(+)  (intracellular)
   Genes: BIF_00783

35. Dodecanoyl-[acyl-carrier protein]: malonyl-CoA C-acyltransferase(decarboxylating, oxoacyl- and enoyl-reducing and thioester-hydrolysing) (MNXR55309_i), EC 1.3.1.10, 2.3.1.85
   H(+) + trans-Dodec-2-enoyl-[acp] + NADPH <-> NADP(+) + a dodecanoyl-[acp]  (intracellular)
   Genes: BIF_00783

36. dodecanoyl-[acyl-carrier-protein]:malonyl-[acyl-carrier-protein] C-acyltransferase (decarboxylating) (MNXR54913_i), EC 2.3.1.179, 2.3.1.180, 2.3.1.41, 2.3.1.85, 2.3.1.86
   CO(2) + 3-Oxotetradecanoyl-[acp] + holo-[acyl-carrier protein] <-> carboxyacetyl-[acyl-carrier protein] + a dodecanoyl-[acp]  (intracellular)
   Genes: BIF_00783

37. Dodecanoyl-[acyl-carrier protein]:malonyl-CoA C-acyltransferase(decarboxylating, oxoacyl- and enoyl-reducing) (MNXR55308_i), EC 1.3.1.9, 2.3.1.86
   H(+) + NADH(2-) + trans-Dodec-2-enoyl-[acp] <-> a dodecanoyl-[acp] + NAD(+)  (intracellular)
   Genes: BIF_00783

38. Octanoyl-[acyl-carrier protein]:malonyl-CoA C-acyltransferase(decarboxylating, oxoacyl- and enoyl-reducing) (MNXR1847_i), EC 1.3.1.9, 2.3.1.86
   H(+) + NADH(2-) + trans-Oct-2-enoyl-[acp] <-> NAD(+) + octanoyl-[acyl-carrier protein]  (intracellular)
   Genes: BIF_00783

39. Tetradecanoyl-[acyl-carrier protein]:malonyl-CoA C-acyltransferase(decarboxylating, oxoacyl- and enoyl-reducing) (MNXR1831_i), EC 1.3.1.9, 2.3.1.86
   H(+) + NADH(2-) + trans-Tetradec-2-enoyl-[acp] <-> myristoyl-[acyl-carrier protein] + NAD(+)  (intracellular)
   Genes: BIF_00783

40. R07765 (MNXR1839_i), EC 1.3.1.93
   H(+) + NADH(2-) + (2E)-Octadecenoyl-[acp] <-> Octadecanoyl-[acyl-carrier protein] + NAD(+)  (intracellular)
   Genes: BIF_00783

41. R08163 (MNXR36491_i), EC 3.1.2.14
   stearate + holo-[acyl-carrier protein] <-> Octadecanoyl-[acyl-carrier protein] + H2O  (intracellular)
   Genes: BIF_00783

42. Octanoyl-[acyl-carrier protein]:malonyl-CoA C-acyltransferase(decarboxylating, oxoacyl- and enoyl-reducing and thioester-hydrolysing) (MNXR1848_i), EC 1.3.1.10, 2.3.1.85
   H(+) + trans-Oct-2-enoyl-[acp] + NADPH <-> NADP(+) + octanoyl-[acyl-carrier protein]  (intracellular)
   Genes: BIF_00783

43. Palmitate:CoA ligase (AMP-forming) (MNXR2003_i), EC 6.2.1.12, 6.2.1.3
   diphosphate(3-) + AMP + palmitoyl-CoA <-> palmitate + CoA + ATP  (intracellular)
   Genes: BIF_00162 or BIF_00380 or BIF_00385 or BIF_01159

44. Acetyl-CoA:carbon-dioxide ligase (ADP-forming) (MNXR358_i), EC 6.4.1.2
   H(+) + malonyl-CoA(5-) + ADP + phosphate <-> acetyl-CoA(4-) + ATP + bicarbonate  (intracellular)
   Genes: BIF_01199 or BIF_01420